AGORA2 Lactobacillus paracasei subsp paracasei Lpp225: Tryptophan metabolism
Organism: Lactobacillus paracasei subsp paracasei Lpp225
11 reactions and 12 genes.
Reactions are grouped by the subsystem they have in other AGORA2 strains.

1. 3-Hydroxykynurenamine Decarboxy-Lyase, EC 1.1.1.59
   3-hydroxy-L-kynurenine + H+ → 3-Hydroxykynurenamine + CO2  (cytoplasm)
   Genes: WP_003568058.1

2. Acetyl Coenzyme A C-Acetyltransferase, EC 2.3.1.9
   2 Acetyl-CoA ⇌ Acetoacetyl-CoA + CoA  (cytoplasm)
   Genes: WP_003566054.1 or LPP225_RS09980 or LPP225_RS09980

3. anthranilate phosphoribosyltransferase, EC 2.4.2.18
   anthranilate + 5-Phospho-alpha-D-ribose 1-diphosphate → Diphosphate + N-(5-Phospho-D-ribosyl)anthranilate  (cytoplasm)
   Genes: 1256225.3.1204_5.peg

4. phosphoribosylanthranilate isomerase, EC 5.3.1.24
   N-(5-Phospho-D-ribosyl)anthranilate ⇌ 1-(2-Carboxyphenylamino)-1-deoxy-D-ribulose 5-phosphate  (cytoplasm)
   Genes: 1256225.3.1202_6.peg

5. indole-3-glycerol-phosphate synthase, EC 4.1.1.48
   1-(2-Carboxyphenylamino)-1-deoxy-D-ribulose 5-phosphate + H+ → C-(3-Indolyl)-glycerol 3-phosphate + CO2 + H2O  (cytoplasm)
   Genes: 1256225.3.1203_9.peg

6. tryptophan synthase (indoleglycerol phosphate), EC 4.2.1.20
   C-(3-Indolyl)-glycerol 3-phosphate + L-serine → Glyceraldehyde 3-phosphate + H2O + L-tryptophan  (cytoplasm)
   Genes: 1256225.3.1200_10.peg or 1256225.3.1201_11.peg

7. (1S,2R)-1-C-(indol-3-yl)glycerol 3-phosphate, EC 4.2.1.20
   C-(3-Indolyl)-glycerol 3-phosphate ⇌ Glyceraldehyde 3-phosphate + Indole  (cytoplasm)
   Genes: LPP225_RS08330 and LPP225_RS08335

8. tryptophan synthase (indole), EC 4.2.1.122, 4.2.1.20
   Indole + L-serine → H2O + L-tryptophan  (cytoplasm)
   Genes: LPP225_RS08335 and LPP225_RS08330

9. 5-(2-Formylethyl)-4,6-dihydroxypicolinate: NADP+ Oxidoreductase
   5-(beta-Formylethyl)-4,6-dihydroxypicolinate + H2O + NADP+ ⇌ 5-(beta-Carboxyethyl)-4,6-dihydroxypicolinate + 2 H+ + NADPH  (cytoplasm)
   Genes: WP_016388548.1 or LPP225_RS01375

10. 5-(2-Formylethyl)-4,6-dihydroxypicolinate: NAD+ Oxidoreductase
   5-(beta-Formylethyl)-4,6-dihydroxypicolinate + H2O + NAD+ ⇌ 5-(beta-Carboxyethyl)-4,6-dihydroxypicolinate + 2 H+ + NADH  (cytoplasm)
   Genes: LPP225_RS01375 or WP_016388548.1

11. 3-Hydroxyanthranilate carboxylyase
   3-hydroxyanthranilate ⇌ 2-Aminophenol + CO2  (cytoplasm)
   Genes: WP_003568058.1